Path2Models BMID000000142556: Fatty acid biosynthesis
Organism: Sulfolobus islandicus LAL14/1
9 reactions and 6 genes.
The model assigns no subsystems; reactions are grouped by the KEGG pathway of their KEGG reaction, so a group may be only a fragment of its pathway. Arrows are two-way because the pipeline did not curate directions.

1. R07763, EC 1.1.1.100
   H(+) + 3-Oxostearoyl-[acp] + NADPH <=> 3-Hydroxyoctadecanoyl-[acp] + NADP(+)  (intracellular)
   Genes: SIL_RS00425 or SIL_RS00495 or SIL_RS01405 or SIL_RS05530 or fabG

2. (3R)-3-Hydroxypalmitoyl-[acyl-carrier-protein]:NADP+ oxidoreductase, EC 1.1.1.100, 2.3.1.85, 2.3.1.86
   H(+) + 3-oxopalmitoyl-[acyl-carrier protein] + NADPH <=> (3R)-3-Hydroxypalmitoyl-[acyl-carrier protein] + NADP(+)  (intracellular)
   Genes: SIL_RS00425 or SIL_RS00495 or SIL_RS01405 or SIL_RS05530 or fabG

3. (3R)-3-Hydroxytetradecanoyl-[acyl-carrier-protein]:NADP+ oxidoreductase, EC 1.1.1.100, 2.3.1.85, 2.3.1.86
   H(+) + 3-Oxotetradecanoyl-[acp] + NADPH <=> (3R)-3-Hydroxytetradecanoyl-[acyl-carrier protein] + NADP(+)  (intracellular)
   Genes: SIL_RS00425 or SIL_RS00495 or SIL_RS01405 or SIL_RS05530 or fabG

4. (3R)-3-Hydroxydodecanoyl-[acyl-carrier-protein]:NADP+ oxidoreductase, EC 1.1.1.100, 2.3.1.85, 2.3.1.86
   H(+) + 3-Oxododecanoyl-[acp] + NADPH <=> (R)-3-Hydroxydodecanoyl-[acp] + NADP(+)  (intracellular)
   Genes: SIL_RS00425 or SIL_RS00495 or SIL_RS01405 or SIL_RS05530 or fabG

5. (3R)-3-Hydroxydecanoyl-[acyl-carrier-protein]:NADP+ oxidoreductase, EC 1.1.1.100, 2.3.1.85, 2.3.1.86
   H(+) + 3-Oxodecanoyl-[acp] + NADPH <=> (3R)-3-Hydroxydecanoyl-[acyl-carrier protein] + NADP(+)  (intracellular)
   Genes: SIL_RS00425 or SIL_RS00495 or SIL_RS01405 or SIL_RS05530 or fabG

6. (3R)-3-Hydroxyoctanoyl-[acyl-carrier-protein]:NADP+ oxidoreductase, EC 1.1.1.100, 2.3.1.85, 2.3.1.86
   H(+) + 3-Oxooctanoyl-[acp] + NADPH <=> (3R)-3-Hydroxyoctanoyl-[acyl-carrier protein] + NADP(+)  (intracellular)
   Genes: SIL_RS00425 or SIL_RS00495 or SIL_RS01405 or SIL_RS05530 or fabG

7. (3R)-3-Hydroxyhexanoyl-[acyl-carrier-protein]:NADP+ oxidoreductase, EC 1.1.1.100, 2.3.1.85, 2.3.1.86
   H(+) + 3-Oxohexanoyl-[acp] + NADPH <=> (R)-3-Hydroxyhexanoyl-[acp] + NADP(+)  (intracellular)
   Genes: SIL_RS00425 or SIL_RS00495 or SIL_RS01405 or SIL_RS05530 or fabG

8. (3R)-3-Hydroxybutanoyl-[acyl-carrier protein]:NADP+ oxidoreductase, EC 1.1.1.100, 2.3.1.85, 2.3.1.86
   H(+) + acetoacetyl-[acyl-carrier protein] + NADPH <=> NADP(+) + (3R)-3-Hydroxybutanoyl-[acyl-carrier protein]  (intracellular)
   Genes: SIL_RS00425 or SIL_RS00495 or SIL_RS01405 or SIL_RS05530 or fabG

9. Palmitate:CoA ligase (AMP-forming), EC 6.2.1.12, 6.2.1.3
   diphosphate(3-) + AMP + palmitoyl-CoA <=> palmitate + CoA + ATP  (intracellular)
   Genes: SIL_RS10810

Genes: SIL_RS00425, SIL_RS00495, SIL_RS01405, SIL_RS05530, fabG, SIL_RS10810